One subsystem of mbry_add_bio_from_modelseed (xinlia/BuildGEM), a genome-scale metabolic model of Methylocystis bryophila: 11 reactions.
The model file names no subsystems; reactions are grouped by the subsystem or pathway that their identifiers have in BiGG, VMH, KEGG or MetaCyc, so a group may be only a fragment of its pathway.

1. CoA:apo-[acyl-carrier-protein] pantetheinephosphotransferase, EC 2.7.8.-, 2.7.8.7
   apo-ACP + CoA → Adenosine 3-5-bisphosphate + ACP  (cytosol)

2. ATP:pantothenate 4'-phosphotransferase, EC 2.7.1.33, 2.7.1.34
   Pantetheine + ATP → ADP + H+ + Phosphopantetheine  (cytosol)

3. Dephospho-CoA nucleotidohydrolase, EC 3.6.1.9
   H2O + Dephospho-CoA ⇌ Phosphopantetheine + AMP + 2 H+  (cytosol)

4. ATP:pantetheine-4'-phosphate adenylyltransferase, EC 2.7.7.3
   ATP + Phosphopantetheine ⇌ PPi + Dephospho-CoA  (cytosol)

5. ATP:dephospho-CoA 3'-phosphotransferase, EC 2.7.1.24
   Dephospho-CoA + ATP → ADP + CoA + H+  (cytosol)

6. ATP:pantothenate 4'-phosphotransferase, EC 2.7.1.33
   N-Pantothenoylcysteine + ATP → ADP + H+ + (R)-4'-Phosphopantothenoyl-L-cysteine  (cytosol)

7. N-[(R)-4'-Phosphopantothenoyl]-L-cysteine carboxy-lyase, EC 4.1.1.36
   (R)-4'-Phosphopantothenoyl-L-cysteine + H+ → CO2 + Phosphopantetheine  (cytosol)

8. ATP:pantothenate 4'-phosphotransferase, EC 2.7.1.33
   ATP + PAN → ADP + H+ + 4-phosphopantothenate  (cytosol)

9. (R)-4'-Phosphopantothenate:L-cysteine ligase, EC 6.3.2.5
   4-phosphopantothenate + CTP + L-Cysteine → PPi + CMP + 2 H+ + (R)-4'-Phosphopantothenoyl-L-cysteine  (cytosol)

10. (R)-Pantoate:NADP+ 2-oxidoreductase, EC 1.1.1.169
   NADP + Pantoate ⇌ 2-Dehydropantoate + NADPH + H+  (cytosol)

11. 5,10-Methylenetetrahydrofolate:3-methyl-2-oxobutanoate hydroxymethyltransferase, EC 2.1.2.11
   H2O + 3-Methyl-2-oxobutanoate + 5-10-Methylenetetrahydrofolate → Tetrahydrofolate + 2-Dehydropantoate  (cytosol)

Subsystem: Pantothenate and CoA biosynthesis